AGORA2 Lactobacillus casei casei BL23: Propanoate metabolism
Organism: Lactobacillus casei casei BL23
3 reactions and 4 genes.
Reactions are grouped by the subsystem they have in other AGORA2 strains.

1. 2-Oxobutanoate formate lyase, EC 2.3.1.54
   2-Oxobutanoate + CoA → Formate + Propanoyl-CoA  (cytoplasm)
   Genes: 543734.4.peg.1538

2. Phosphate acetyltransferase, EC 2.3.1.8
   phosphate + Propanoyl-CoA → CoA + Propanoyl phosphate  (cytoplasm)
   Genes: 543734.4.peg.1078

3. Propionate kinase, EC 2.7.2.1
   ADP + Propanoyl phosphate ⇌ ATP + Propionate  (cytoplasm)
   Genes: 543734.4.peg.150 or 543734.4.peg.2236